Limonene and pinene degradation in Pseudomonas mendocina (strain NK-01)
Subsystem of Path2Models BMID000000140956, a genome-scale metabolic model of Pseudomonas mendocina (strain NK-01). It holds 2 reactions and 5 genes.
The model assigns no subsystems; reactions are grouped by the KEGG pathway of their KEGG reaction, so a group may be only a fragment of its pathway. Arrows are two-way because the pipeline did not curate directions.

1. trans-2-Methyl-5-isopropylhexa-2,5-dienoyl-CoA hydro-lyase (MNXR4971_i), EC 4.2.1.17
   3-Hydroxy-2,6-dimethyl-5-methylene-heptanoyl-CoA <-> trans-2-Methyl-5-isopropylhexa-2,5-dienoyl-CoA + H2O  (intracellular)
   Genes: MDS_1633 or MDS_2116 or MDS_2222 or MDS_2614 or MDS_2861

2. cis-2-Methyl-5-isopropylhexa-2,5-dienoyl-CoA hydro-lyase (MNXR1023_i), EC 4.2.1.17
   3-Hydroxy-2,6-dimethyl-5-methylene-heptanoyl-CoA <-> cis-2-Methyl-5-isopropylhexa-2,5-dienoyl-CoA + H2O  (intracellular)
   Genes: MDS_1633 or MDS_2116 or MDS_2222 or MDS_2614 or MDS_2861